Glutamate metabolism in Staphylococcus aureus M0108
Subsystem of AGORA2 Staphylococcus aureus M0108, a genome-scale metabolic model of Staphylococcus aureus M0108, version 2.01. It holds 9 reactions and 10 genes.

reaction | equation | compartment | EC | gene rule | PMID
P5CD: 1-pyrroline-5-carboxylate dehydrogenase | 1-Pyrroline-5-carboxylate + 2 H2O + NAD+ → L-glutamate + H+ + NADH | cytosol | 1.5.1.12 | UG3_RS16475 | -
GLNS: Glutamine Synthetase | ATP + L-glutamate + Ammonium → ADP + L-glutamine + H+ + phosphate | cytosol | 6.3.1.2 | 1158510.3.1253_18.peg | -
GLUOX: L-Glutamate:NADP+ oxidoreductase (transaminating) | 2 L-glutamate + NADP+ ⇌ 2-Oxoglutarate + L-glutamine + H+ + NADPH | cytosol | 1.4.1.13 | UG3_RS05920 and UG3_RS05925 | -
ALATA_D: D-alanine transaminase | 2-Oxoglutarate + D-alanine ⇌ D-Glutamate + Pyruvate | cytosol | 2.6.1.21 | UG3_RS12440 | -
GLUR: glutamate racemase | D-Glutamate ⇌ L-glutamate | cytosol | 5.1.1.3 | 1158510.3.1089.peg | -
GLUDxi: glutamate dehydrogenase (NAD) | L-glutamate + H2O + NAD+ → 2-Oxoglutarate + H+ + NADH + Ammonium | cytosol | 1.4.1.4 | 1158510.3.847_6.peg | -
GLUDy: glutamate dehydrogenase (NADP) | L-glutamate + H2O + NADP+ ⇌ 2-Oxoglutarate + H+ + NADPH + Ammonium | cytosol | 1.4.1.4 | 1158510.3.847_2.peg | -
GLUSx: glutamate synthase (NADH2) | 2-Oxoglutarate + L-glutamine + H+ + NADH → 2 L-glutamate + NAD+ | cytosol | 1.4.1.13 | 1158510.3.382_1.peg or 1158510.3.383_2.peg | -
PUTA3: 1-pyrroline-5-carboxylate dehydrogenase | L-Glutamate 5-semialdehyde + H2O + NAD+ → L-glutamate + 2 H+ + NADH | cytosol | 1.5.1.12 | UG3_RS16475 | -